Pathway: Nitrogen cycle - Pedobacter mucosus
KEGG pathway pmuo01310
Organism: Pedobacter mucosus (Prokaryotes > Bacteria > Bacteroidota > Pedobacter)
The steps and any description are KEGG's general ones. This genome's genes are matched to them by orthology.
Class: Pathway map

This map is essentially the same as map00910 Nitrogen metabolism, but an emphasis here is how chemical compounds are transformed as a biogeochemical cycle and how different microorganisms are involved in specific transformation processes represented by KEGG module M numbers. They include: nitrogen fixation of converting atmospheric nitrogen to ammonia by diazotrophs, such as Rhizobium and Klebsiella, nitrification or oxidation of ammonia to nitrite and nitrate by denitrifying bacteria, such as Nitrosospira, denitrification or reduction of nitrate ultimately to molecular nitrogen by denitrifying bacteria, such as Pseudomonas, dissimilatory nitrate reduction from nitrate to ammonia by many bacteria including Enterobacteria, and annamox or anaerobic ammonium oxidation for conversion of nitrite and ammonium ion directly to molecular nitrogen by certain Planctomycetota. In the nitrogen cycle, eukaryotes are involved only in the energy-consuming assimilatory nitrate reduction. More details of organism groups responsible for each transformation step can be viewed from Taxonomy mapping.

Assimilatory nitrate reduction, nitrate => ammonia (module M00531, partly present)
(1) Nitrate => Nitrite. Nitrite + H2O + 2 Oxidized ferredoxin <=> Nitrate + 2 Reduced ferredoxin (R00791, EC 1.7.7.2). Catalysed by ferredoxin-nitrate reductase: LOK61_00355.
(2) Nitrite => Ammonia. Ammonia + 3 NAD+ + 2 H2O <=> Nitrite + 3 NADH + 3 H+ (R00787, EC 1.7.1.15). Catalysed by nitrite reductase (NADH) large subunit: nirB (LOK61_00375); nitrite reductase (NADH) small subunit: nirD (LOK61_00370).
